Model Exported from COBRA Toolbox (hongzhonglu/yeast_GEM_multi_omics_analysis): Vitamin b6 metabolism
Organism: Saccharomyces cerevisiae S288C
3 reactions and 3 genes.

reaction | equation | compartment | EC | gene rule | PMID
4-hydroxy-L-threonine synthase | 4-(phosphonooxy)-L-threonine + H2O => 4-hydroxy-L-threonine + phosphate | cytoplasm | - | THR4 [YCR053W] | -
pyridoxamine phosphatase | H2O + pyridoxamine 5'-phosphate => phosphate + pyridoxamine | cytoplasm | - | - | -
D-ribose 5-phosphate,D-glyceraldehyde 3-phosphate pyridoxal 5-phosphate-lyase (glutamine-hydrolyzing) | glyceraldehyde 3-phosphate + L-glutamine + aldehydo-D-ribose 5-phosphate <=> H+ + 3 H2O + L-glutamate + phosphate + pyridoxal 5'-phosphate | cytoplasm | - | SNO3 [YFL060C] or SNO2 [YNL334C] | -

Genes: THR4, SNO3, SNO2